A KEGG organism pathway
Organism: Dehalococcoides mccartyi CG5 (Prokaryotes > Bacteria > Chloroflexota > Dehalococcoides)
The steps and any description are KEGG's general ones. This genome's genes are matched to them by orthology.

[Reactions]
  Hydrogen sulfide => L-Cysteine. O-Acetyl-L-serine + Hydrogen sulfide <=> L-Cysteine + Acetate (R00897, EC 2.5.1.47). Catalysed by cysteine synthase: X794_04780.

This pathway is Sulfur cycle - Dehalococcoides mccartyi CG5.
KEGG pathway dmz01320
Class: Pathway map

[Modules complete in this genome]
  Cysteine biosynthesis, serine => cysteine (M00021)
